AGORA2 Escherichia coli str clone D i2: Sulfur metabolism
Organism: Escherichia coli str clone D i2
8 reactions and 10 genes.

1. Adenosine phosphosulfate reductase (Menaquinol), EC 1.8.4.8
   Menaquinol 8 + Phosphoadenosine phosphosulfate → 2 H+ + Menaquinone 8 + adenosine 3,5-bismonophosphate(4-) + Sulfite  (cytosol)
   Genes: 885276.3.2920_12.peg

2. sulfite reductase (NADPH2), EC 1.8.1.2
   5 H+ + 3 NADPH + Sulfite → 3 H2O + Hydrogen sulfide + 3 NADP+  (cytosol)
   Genes: 885276.3.2921_14.peg or 885276.3.2922_15.peg

3. Thiosulfate Sulfurtransferase, EC 2.8.1.1
   hydrogen cyanide + thiosulfate(2-) ⇌ H+ + Sulfite + thiocyanate  (cytosol)
   Genes: I02_RS19115

4. Sulfate adenyltransferase, EC 2.7.7.4
   ATP + GTP + H2O + sulfate → 5-adenylyl sulfate(2-) + GDP + phosphate + Diphosphate  (cytosol)
   Genes: I02_RS15065 and I02_RS15070

5. Taurine dioxygenase, EC 1.14.11.17
   2-Oxoglutarate + O2 + Taurine → Aminoacetaldehyde + CO2 + H+ + Sulfite + Succinate  (cytosol)
   Genes: I02_RS02235

6. FMN-dependent monooxygenase taurine
   Reduced FMN + O2 + Taurine → Aminoacetaldehyde + FMN + H2O + H+ + Sulfite  (cytosol)
   Genes: I02_RS04875

7. AMP,sulfite:thioredoxin-disulfide oxidoreductase(adenosine-5-phosphosulfate-forming), EC 1.8.4.10
   H2O + Phosphoadenosine phosphosulfate + Reduced thioredoxin → AMP + 2 H+ + phosphate + Sulfite + Oxidized thioredoxin  (cytosol)
   Genes: unknown gene and I02_RS15085

8. Thioredoxin reductase (EC 1.8.1.9)
   H+ + NADPH + Oxidized thioredoxin ⇌ NADP+ + Reduced thioredoxin  (cytosol)
   Genes: I02_RS04650

Genes: 885276.3.2920_12.peg, I02_RS15085, I02_RS15065, I02_RS15070, 885276.3.2921_14.peg, 885276.3.2922_15.peg, I02_RS02235, I02_RS04875, I02_RS19115, I02_RS04650